# Phosphatidylcholine Biosynthesis PC(16:0/18:3(6Z,9Z,12Z)) (SMP0063823, PW064831)

Organism: Arabidopsis thaliana
Category: Metabolite Pathway / Metabolic

## Description
Phosphatidylcholines (PC) are a class of phospholipids that incorporate a phosphocholine headgroup into a diacylglycerol backbone. They are the most abundant phospholipid in eukaryotic cell membranes and has both structural and signalling roles. In eukaryotes, there exist two phosphatidylcholine biosynthesis pathways: the Kennedy pathway and the methylation pathway. The Kennedy pathway begins with the direct phosphorylation of free choline into phosphocholine followed by conversion into CDP-choline and subsequently phosphatidylcholine. It is the major synthesis route in animals. The methylation pathway involves the 3 successive methylations of phosphoethanolamine to form phosphocholine which is then funnelled into the Kennedy pathway to make phosphatidylcholine. In plants, phosphatidylcholine biosynthesis is implemented using a mix between the two pathways. An alternative of the methylation pathway uses phosphatidylethanolamine as a starting compound, but no enzyme has been found in Arabidopsis to catalyze the first methylation to form phosphatidyl-N-methylethanolamine. Many enzymes involved in this pathway are localized to the cell membrane but are not drawn as such for clarity. Instead, they are indicated with a dark green colour and appear to be free floating in the cytosol. The first reaction of the Kennedy pathway involves the membrane-localized enzyme choline/ethanolamine kinase catalyzing the conversion of choline into phosphocholine. Second, choline-phosphate cytidylyltransferase catalyzes the conversion of phosphocholine to CDP-choline. Last, choline/ethanolaminephosphotransferase, localized to the cell membrane, catalyzes phosphatidylcholine biosynthesis from CDP-choline. It requires either magnesium or manganese ions as cofactors. Note that phosphatidylcholine can be converted to either phosphocholine by a non-specific phospholipase or converted to choline by phospholipase D. Phosphocholine can also be converted to choline via phosphoethanolamine/phosphocholine phosphatase. The methylation pathway begins with serine decarboxylase catalyzing the biosynthesis of ethanolamine from serine. It requires pyridoxal 5'-phosphate as a cofactor. Next, choline/ethanolamine kinase, localized to the cell membrane, catalyzes the conversion of ethanolamine to phosphoethanolamine. Phosphoethanolamine N-methyltransferase (PEAMT), located in the cytosol, then catalyzes three sequential N-methylation steps to convert phosphoethanolamine to phosphocholine. PEAMT uses S-adenosyl-L-methionine as a methyl donor. Phosphocholine then enters the Kennedy pathway. Alternatively, in a subpathway parallel to the Kennedy pathway, phosphoethanolamine can be converted into phosphatidylethanolamine. Phosphatidylethanolamine is also synthesized from phosphatidylserine in the endoplasmic reticulum by phosphatidylserine decarboxylase. Note that phosphatidylethanolamine can be converted to either phosphoethanolamine by a non-specific phospholipase or converted to ethanolamine by phospholipase D. The two methylated intermediates N-methylethanolamine phosphate and N-dimethylethanolamine phosphate can also undergo reactions parallel to the Kennedy pathway to form the methylated intermediates of phosphatidylethanolamine (otherwise catalyzed by phosphatidyl-N-methylethanolamine N-methyltransferase, localized to the endoplasmic reticulum membrane, to form phosphatidylcholine).

## Steps
1. Hydrogen Ion + L-Serine => Ethanolamine + Carbon dioxide; catalysed by serine decarboxylase (EMB1075); EC 4.1.1.-
2. Ethanolamine + Adenosine triphosphate => Adenosine diphosphate + Hydrogen Ion + O-Phosphoethanolamine; catalysed by choline/ethanolamine kinase (CK1); EC 2.7.1.82
3. O-Phosphoethanolamine + S-Adenosylmethionine => S-Adenosylhomocysteine + Hydrogen Ion + N-methylethanolamine phosphate; catalysed by phosphoethanolamine N-methyltransferase 1 (XPL1); EC 2.1.1.103
4. N-methylethanolamine phosphate + S-Adenosylmethionine => S-Adenosylhomocysteine + Hydrogen Ion + N-dimethylethanolamine phosphate; catalysed by phosphoethanolamine N-methyltransferase 1 (XPL1); EC 2.1.1.103
5. N-dimethylethanolamine phosphate + S-Adenosylmethionine => S-Adenosylhomocysteine + Hydrogen Ion + Phosphorylcholine; catalysed by phosphoethanolamine N-methyltransferase 1 (XPL1)
6. Water + Phosphorylcholine => Choline + Pyrophosphate; catalysed by phosphoethanolamine/phosphocholine phosphatase (PEPC1); EC 3.1.3.75
7. Choline + Adenosine triphosphate => Adenosine diphosphate + Phosphorylcholine; catalysed by choline/ethanolamine kinase (CK1)
8. Cytidine triphosphate + Phosphorylcholine => CDP-Choline + Pyrophosphate; catalysed by choline-phosphate cytidylyltransferase 1 (CCT1); EC 2.7.7.15
9. Cytidine triphosphate + Hydrogen Ion + N-dimethylethanolamine phosphate => CDP-N-dimethylethanolamine + Pyrophosphate; catalysed by choline-phosphate cytidylyltransferase 1 (CCT1); EC 2.7.7.-
10. Cytidine triphosphate + Hydrogen Ion + N-methylethanolamine phosphate => CDP-N-methylethanolamine + Pyrophosphate; catalysed by choline-phosphate cytidylyltransferase 1 (CCT1); EC 2.7.7.57
11. Cytidine triphosphate + O-Phosphoethanolamine => CDP-Ethanolamine + Pyrophosphate; catalysed by ethanolamine-phosphate cytidylyltransferase (PECT1); EC 2.7.7.14
12. PS(16:0/18:3(6Z,9Z,12Z)) => Carbon dioxide + PE(16:0/18:3(6Z,9Z,12Z)); catalysed by phosphatidylserine decarboxylase proenzyme 3 (PSD3)
13. Transport: PE(16:0/18:3(6Z,9Z,12Z)) [Endoplasmic Reticulum] => PE(16:0/18:3(6Z,9Z,12Z)) [Cytoplasm]
14. Water + PE(16:0/18:3(6Z,9Z,12Z)) => DG(16:0/18:3(6Z,9Z,12Z)/0:0) + O-Phosphoethanolamine; catalysed by non-specific phospholipase C4 (NPC4)
15. CDP-N-dimethylethanolamine + DG(16:0/18:3(6Z,9Z,12Z)/0:0) => Cytidine monophosphate + Hydrogen Ion + PE-NMe2(16:0/18:3(6Z,9Z,12Z)); catalysed by choline/ethanolaminephosphotransferase 1 (AAPT1); EC 2.7.8.-
16. Transport: PE-NMe2(16:0/18:3(6Z,9Z,12Z)) [Cytoplasm] => PE-NMe2(16:0/18:3(6Z,9Z,12Z)) [Endoplasmic Reticulum]
17. PE-NMe2(16:0/18:3(6Z,9Z,12Z)) + S-Adenosylmethionine => S-Adenosylhomocysteine + PC(16:0/18:3(6Z,9Z,12Z)); catalysed by phosphatidyl-N-methylethanolamine N-methyltransferase (PLMT)
18. Transport: PC(16:0/18:3(6Z,9Z,12Z)) [Endoplasmic Reticulum] => PC(16:0/18:3(6Z,9Z,12Z)) [Cytoplasm]
19. Water + PC(16:0/18:3(6Z,9Z,12Z)) => DG(16:0/18:3(6Z,9Z,12Z)/0:0) + Phosphorylcholine; catalysed by non-specific phospholipase C4 (NPC4)
20. DG(16:0/18:3(6Z,9Z,12Z)/0:0) + CDP-Choline => Cytidine monophosphate + Hydrogen Ion + PC(16:0/18:3(6Z,9Z,12Z)); catalysed by choline/ethanolaminephosphotransferase 1 (AAPT1); EC 2.7.8.2
21. Water + PC(16:0/18:3(6Z,9Z,12Z)) => PA(16:0/18:3(6Z,9Z,12Z)) + Hydrogen Ion + Choline; catalysed by phospholipase D alpha (PLDALPHA1)
22. CDP-N-methylethanolamine + DG(16:0/18:3(6Z,9Z,12Z)/0:0) => Cytidine monophosphate + Hydrogen Ion + PE-NMe(16:0/18:3(6Z,9Z,12Z)); catalysed by choline/ethanolaminephosphotransferase 1 (AAPT1); EC 2.7.8.-
23. Transport: PE-NMe(16:0/18:3(6Z,9Z,12Z)) [Cytoplasm] => PE-NMe(16:0/18:3(6Z,9Z,12Z)) [Endoplasmic Reticulum]
24. S-Adenosylmethionine + PE-NMe(16:0/18:3(6Z,9Z,12Z)) => S-Adenosylhomocysteine + PE-NMe2(16:0/18:3(6Z,9Z,12Z)); catalysed by phosphatidyl-N-methylethanolamine N-methyltransferase (PLMT)
25. CDP-Ethanolamine + DG(16:0/18:3(6Z,9Z,12Z)/0:0) => Cytidine monophosphate + PE(16:0/18:3(6Z,9Z,12Z)); catalysed by choline/ethanolaminephosphotransferase 1 (AAPT1)
26. Water + PE(16:0/18:3(6Z,9Z,12Z)) => PA(16:0/18:3(6Z,9Z,12Z)) + Ethanolamine; catalysed by phospholipase D alpha (PLDALPHA1)

## Proteins
choline-phosphate cytidylyltransferase 1 (CCT1, Q9ZV56); choline/ethanolamine kinase (CK1, Q9M9H6); serine decarboxylase (EMB1075, Q9MA74); phosphoethanolamine/phosphocholine phosphatase (PEPC1, Q9FZ62); phosphoethanolamine N-methyltransferase 1 (XPL1, Q9FR44); phospholipase D alpha (PLDALPHA1, Q38882); phosphatidyl-N-methylethanolamine N-methyltransferase (PLMT, Q9SAH5); phosphatidylserine decarboxylase proenzyme 3 (PSD3, A4GNA8); non-specific phospholipase C4 (NPC4, Q9SRQ7); choline/ethanolaminephosphotransferase 1 (AAPT1, O82567); ethanolamine-phosphate cytidylyltransferase (PECT1, Q9ZVI9)

## Metabolites
Adenosine diphosphate; Adenosine triphosphate; CDP-Choline; CDP-Ethanolamine; CDP-N-dimethylethanolamine; CDP-N-methylethanolamine; Carbon dioxide; Choline; Cytidine monophosphate; Cytidine triphosphate; DG(16:0/18:3(6Z,9Z,12Z)/0:0); Ethanolamine; Hydrogen Ion; L-Serine; N-dimethylethanolamine phosphate; N-methylethanolamine phosphate; O-Phosphoethanolamine; PA(16:0/18:3(6Z,9Z,12Z)); PC(16:0/18:3(6Z,9Z,12Z)); PE(16:0/18:3(6Z,9Z,12Z)); PE-NMe(16:0/18:3(6Z,9Z,12Z)); PE-NMe2(16:0/18:3(6Z,9Z,12Z)); PS(16:0/18:3(6Z,9Z,12Z)); Phosphorylcholine; Pyrophosphate; S-Adenosylhomocysteine; S-Adenosylmethionine; Water

## References
PMID 25966764, PMID 22024570, PMID 22791820, PMID 17189343, PMID 22303259, PMID 15147879, PMID 11461929, PMID 23995083